One subsystem of outputA (diCenzo-GC/Tn-Core), a genome-scale metabolic model of an organism or community that the file does not name: 4 reactions and 10 genes.
The model file names no subsystems; reactions are grouped by the subsystem or pathway that their identifiers have in BiGG, VMH, KEGG or MetaCyc, so a group may be only a fragment of its pathway.

reaction | equation | compartment | EC | gene rule | PMID
D-Fructose 6-phosphate:D-glyceraldehyde-3-phosphate glycolaldehyde | Glyceraldehyde3-phosphate + D-fructose-6-phosphate <=> D-Xylulose5-phosphate + D-Erythrose4-phosphate | cytosol | 2.2.1.1 | (smc03978 or smb20200 or smc02342) or smc00269 or smc00270 | -
ATP:D-ribulose-5-phosphate 1-phosphotransferase | ATP + D-Ribulose5-phosphate <=> ADP + D-Ribulose 1,5-bisphosphate | cytosol | 2.7.1.19 | smb20201 | -
D-Ribulose 1,5-bisphosphate carboxy-lyase (dimerizing) | CO2 + H2O + D-Ribulose 1,5-bisphosphate <=> 2 H+ + 2 3-Phosphoglycerate | cytosol | 4.1.1.39 | smb20197 or smb20198 | -
D-Fructose-6-phosphate D-erythrose-4-phosphate-lyase | H+ + Phosphate + D-fructose-6-phosphate => Acetylphosphate + H2O + D-Erythrose4-phosphate | cytosol | 4.1.2.22 | sma1084 or smc04146 | -

Subsystem: Carbon fixation in photosynthetic organisms